Monobactam biosynthesis - Bifidobacterium longum subsp. infantis 157F
KEGG pathway blf00261
Organism: Bifidobacterium longum subsp. infantis 157F (Prokaryotes > Bacteria > Actinomycetota > Bifidobacterium)
Projected from a reference pathway through KEGG orthologs, so not all of it need apply to this organism.
Class: Metabolism > Biosynthesis of other secondary metabolites

Monobactams are beta-lactam antibiotics containing a monocyclic beta-lactam nucleus, which is structurally different from penicillin and cephalosporin core structures with another fused ring. This diagram shows biosynthesis of nocardicin A, a naturally occurring monobactam, via the pentapeptide formed by condensation of L-4-hydroxyphenylglycine (L-pHPG), L-arginine and L-serine. Other naturally occurring monobactams are also shown but the biosynthetic pathway is not yet fully characterized. Sulfazecin and other 3-aminomonobactamic acid derivatives are derived from serine or threonine, and tabtoxinine-beta-lactam is a phytotoxin. Aztreonam, a synthetic monobactam originally isolated as SQ 26,180 from Chromobacterium violaceum, is the first clinically used monobactam.

Reactions:
  L-Aspartate => 4-Phospho-L-aspartate. ATP + L-Aspartate <=> ADP + 4-Phospho-L-aspartate (R00480, EC 2.7.2.4). Catalysed by aspartate kinase: BLIF_0133.
  Pyruvate + L-Aspartate 4-semialdehyde => (2S,4S)-4-Hydroxy-2,3,4,5-tetrahydrodipicolinate. L-Aspartate 4-semialdehyde + Pyruvate <=> (2S,4S)-4-Hydroxy-2,3,4,5-tetrahydrodipicolinate + H2O (R10147, EC 4.3.3.7). Catalysed by 4-hydroxy-tetrahydrodipicolinate synthase: BLIF_0436.
  (2S,4S)-4-Hydroxy-2,3,4,5-tetrahydrodipicolinate => 2,3,4,5-Tetrahydrodipicolinate. 2,3,4,5-Tetrahydrodipicolinate + NAD+ + H2O <=> (2S,4S)-4-Hydroxy-2,3,4,5-tetrahydrodipicolinate + NADH + H+ (R04198, EC 1.17.1.8). Catalysed by 4-hydroxy-tetrahydrodipicolinate reductase: BLIF_0435.
  (2S,4S)-4-Hydroxy-2,3,4,5-tetrahydrodipicolinate => 2,3,4,5-Tetrahydrodipicolinate. 2,3,4,5-Tetrahydrodipicolinate + NADP+ + H2O <=> (2S,4S)-4-Hydroxy-2,3,4,5-tetrahydrodipicolinate + NADPH + H+ (R04199, EC 1.17.1.8). Catalysed by 4-hydroxy-tetrahydrodipicolinate reductase: BLIF_0435.

Other genes on the map:
  BLIF_0135: aspartate-semialdehyde dehydrogenase [K00133; EC 1.2.1.11]
